Model Exported from COBRA Toolbox (emilpaulitz/PCM): Pentose phosphate pathway
Organism: an organism or community that the file does not name
9 reactions and 10 genes.

1. 6-Phosphogluconolactonase, EC 3.1.1.31
   H2O, water + Glucono-delta-lactone-6-phosphate => H+, proton + 6-Phospho-D-gluconate  (chloroplast)
   Genes: LOC101244165 or LOC101262229

2. ATP:D-fructose-6-phosphate 1-phosphotransferase, EC 2.7.1.11
   Adenosine 5-triphosphate + H+, proton + D-Fructose 6-phosphate => Adenosine 5-diphosphate + Fructose 1,6-bisphosphate  (chloroplast)
   Genes: LOC101253771 or LOC101266704

3. D-Ribose 1,5-phosphomutase, EC 5.4.2.2
   alpha-D-Ribose 1-phosphate <=> 2 H+, proton + D-Ribose 5-phosphate  (chloroplast)
   Genes: LOC101267287 or lcl_NC_015440.3_prot_XP_004234144.1_240

4. 6PG dehydrogenase, EC 1.1.1.44
   NAD+ + 6-Phospho-D-gluconate <=> NADH + CO2, carbon dioxide + Ribulose 5-phosphate  (chloroplast)
   Genes: lcl_NC_015449.3_prot_XP_004252580.1_1715

5. 6PG dehydrogenase, EC 1.1.1.44
   NADP+ + 6-Phospho-D-gluconate <=> NADPH + CO2, carbon dioxide + Ribulose 5-phosphate  (chloroplast)
   Genes: lcl_NC_015449.3_prot_XP_004252580.1_1715

6. beta-D-glucose:NAD+ 1-oxoreductase, EC 1.1.1.47
   NAD+ + beta-D-Glucose => NADH + H+, proton + D-Glucono-1,5-lactone  (chloroplast)
   Genes: lcl_NC_015442.3_prot_XP_004239245.1_1154 or lcl_NC_015444.3_prot_XP_004243567.1_1370
   Note: Evidence and GPR from Uniprot or BRENDA

7. D-glucono-1,5-lactone lactonohydrolase, EC 3.1.1.17
   H2O, water + D-Glucono-1,5-lactone => D-Gluconic acid  (chloroplast)
   Note: Evidence and GPR from Uniprot or BRENDA

8. ATP:D-gluconate 6-phosphotransferase, EC 2.7.1.12
   Adenosine 5-triphosphate + D-Gluconic acid => Adenosine 5-diphosphate + 2 H+, proton + 6-Phospho-D-gluconate  (chloroplast)
   Genes: Potri.019G048200
   Note: Evidence and GPR from Uniprot or BRENDA

9. beta-D-glucose:NADP+ 1-oxoreductase, EC 1.1.1.47
   NADP+ + beta-D-Glucose => NADPH + H+, proton + D-Glucono-1,5-lactone  (chloroplast)
   Genes: lcl_NC_015442.3_prot_XP_004239245.1_1154 or lcl_NC_015444.3_prot_XP_004243567.1_1370
   Note: Evidence and GPR from Uniprot or BRENDA